GCA_030296915.1 (dienerlab/2026_strain_course): glutathione-glutaredoxin redox reactions
Organism: an organism or community that the file does not name
3 reactions.

1. Glutathione:protein-disulfide oxidoreductase (rxn06256_c0), EC 1.8.4.2
   2 GSH + Insulin <-> Oxidized glutathione + Insulin dithiol  (cytosol)

2. Glutathione:protein-disulfide oxidoreductase (rxn06527_c0), EC 1.8.4.2
   Oxidized glutathione + Protein dithiol <-> 2 GSH + Protein disulfide  (cytosol)
   KEGG R03915; MetaNetX MNXR100445

3. glutaredoxin reductase (rxn08670_c0), EC 1.8.4.2
   2 GSH + glutaredoxin (oxidized) <-> Oxidized glutathione + glutaredoxin (reduced)  (cytosol)